Cardiolipin Biosynthesis CL(8:0/14:0/15:0/i-16:0) (SMP0308900)

Organism: Mus musculus
Category: Metabolite Pathway / Metabolic

Description
Cardiolipin (CL) is an important component of the inner mitochondrial membrane where it constitutes about 20% of the total lipid composition. It is essential for the optimal function of numerous enzymes that are involved in mitochondrial energy metabolism (Wikipedia). Cardiolipin biosynthesis occurs mainly in the mitochondria, but there also exists an alternative synthesis route for CDP-diacylglycerol that takes place in the endoplasmic reticulum. This second route may supplement this pathway. All membrane-localized enzymes are coloured dark green in the image. First, dihydroxyacetone phosphate (or glycerone phosphate) from glycolysis is used by the cytosolic enzyme glycerol-3-phosphate dehydrogenase [NAD(+)] to synthesize sn-glycerol 3-phosphate. Second, the mitochondrial outer membrane enzyme glycerol-3-phosphate acyltransferase esterifies an acyl-group to the sn-1 position of sn-glycerol 3-phosphate to form 1-acyl-sn-glycerol 3-phosphate (lysophosphatidic acid or LPA). Third, the enzyme 1-acyl-sn-glycerol-3-phosphate acyltransferase converts LPA into phosphatidic acid (PA or 1,2-diacyl-sn-glycerol 3-phosphate) by esterifying an acyl-group to the sn-2 position of the glycerol backbone. PA is then transferred to the inner mitochondrial membrane to continue cardiolipin synthesis. Fourth, magnesium-dependent phosphatidate cytidylyltransferase catalyzes the conversion of PA into CDP-diacylglycerol. Fifth, CDP-diacylglycerol--glycerol-3-phosphate 3-phosphatidyltransferase synthesizes phosphatidylglycerophosphate (PGP). Sixth, phosphatidylglycerophosphatase and protein-tyrosine phosphatase dephosphorylates PGP to form phosphatidylglycerol (PG). Last, cardiolipin synthase catalyzes the synthesis of cardiolipin by transferring a phosphatidyl group from a second CDP-diacylglycerol to PG. It requires a divalent metal cation cofactor.

References
PMID 3027100, PMID 3755721, PMID 3015943, PMID 1721057, PMID 16682971, PMID 16141072